700447 (SBRG/Pseudomonas_putida_GEMs): Aromatic Compounds Degradation, Toluene Pathway
Organism: an organism or community that the file does not name
25 reactions and 16 genes.
The model file names no subsystems; reactions are grouped by the subsystem or pathway that their identifiers have in BiGG, VMH, KEGG or MetaCyc, so a group may be only a fragment of its pathway.

- Catechol + O2 => 2-Hydroxymuconate semialdehyde in the cytosol. catechol 2 3 dioxygenase (EC 1.13.11.2), encoded by pWW0_097. MetaNetX MNXR94919.
- 2-Hydroxymuconate semialdehyde + H2O + NAD+ => 2-Hydroxymuconate + 3 H+ + NADH in the cytosol. 2 Hydroxymuconate semialdehyde (EC 1.2.1.85), encoded by pWW0_096. MetaNetX MNXR100670.
- 2-Hydroxymuconate <=> 4-oxalocrotonate in the cytosol. 4 oxalocrotonate tautomerase (EC 5.3.2.6), encoded by pWW0_090 or PP_2504. MetaNetX MNXR95048.
- H+ + 4-oxalocrotonate => CO2 + 2-Oxopent-4-enoate in the cytosol. 4 oxalocrotonate decarboxylase, encoded by pWW0_091.
- 2-Hydroxymuconate semialdehyde + H2O => Formate + 2 H+ + 2-Oxopent-4-enoate in the cytosol. 2 hydroxymuconic semi aldehyde (EC 3.7.1.9), encoded by pWW0_095. MetaNetX MNXR100673.
- H+ + M-Xylene + NADH + O2 => 3-methylbenzyl alcohol + H2O + NAD+ in the cytosol. toluene monooxygenase pWW0 (EC 1.14.13.-, 1.14.13.), encoded by pWW0_129 and pWW0_130.
- 3-methylbenzyl alcohol + NAD+ => 3-Methylbenzaldehyde + H+ + NADH in the cytosol. Benzyl alcohol dehydrogenase (EC 1.1.1.90), encoded by pWW0_128.
- 3-Methylbenzaldehyde + H2O + NAD+ => 2 H+ + M-toluate + NADH in the cytosol. Benzaldehyde dehydrogenase (EC 1.2.1.7), encoded by pWW0_131.
- H+ + M-toluate + NADH + O2 => 1,2-Dihydroxy-3-methylcyclohexa-3,5-dienecarboxylate + NAD+ in the cytosol. benzoate 1 2 dioxygenase (EC 1.14.12.10), encoded by pWW0_102 and pWW0_101 and pWW0_100.
- 1,2-Dihydroxy-3-methylcyclohexa-3,5-dienecarboxylate + NAD+ => 3-Methylcatechol + CO2 + NADH in the cytosol. 1 2 dihydrodihydroxybenzoate dehydrogenase (EC 1.3.1.-), encoded by pWW0_099.
- 3-Methylcatechol + O2 => 2-Hydroxy-6-keto-2,4-heptadienoate + H+ in the cytosol. catechol 2 3 dioxygenase m xylene (EC 1.13.11.2), encoded by pWW0_097. MetaNetX MNXR94919.
- 2-Hydroxy-6-keto-2,4-heptadienoate + H2O => Acetate + 2-Hydroxy-2,4-pentadienoate + H+ in the cytosol. 2 hydroxymuconic semi aldehyde m xylene (EC 3.7.1, 3.7.1.-), encoded by pWW0_095. MetaNetX MNXR100673.
- H+ + NADH + O2 + P-methyltoluene => 4-methylbenzyl alcohol + H2O + NAD+ in the cytosol. toluene monooxygenase pWW0 (EC 1.14.13.-, 1.14.13.), encoded by pWW0_129 and pWW0_130.
- 4-methylbenzyl alcohol + NAD+ => P-methylbenzaldehyde + H+ + NADH in the cytosol. Benzyl alcohol dehydrogenase (EC 1.1.1.90), encoded by pWW0_128.
- P-methylbenzaldehyde + H2O + NAD+ => 2 H+ + NADH + P-toluate in the cytosol. Benzaldehyde dehydrogenase (EC 1.2.1.7), encoded by pWW0_131.
- H+ + NADH + O2 + P-toluate => Cis-1,2-Dihydroxy-4-methylcyclohexa-3,5-diene-1-carboxylate + NAD+ in the cytosol. benzoate 1 2 dioxygenase (EC 1.14.12.10), encoded by pWW0_102 and pWW0_101 and pWW0_100.
- Cis-1,2-Dihydroxy-4-methylcyclohexa-3,5-diene-1-carboxylate + NAD+ => 4-Methylcatechol + CO2 + NADH in the cytosol. 1 2 dihydrodihydroxybenzoate dehydrogenase (EC 1.3.1.67), encoded by pWW0_099.
- 4-Methylcatechol + O2 => H+ + 2-Hydroxy-5-methyl-cis,cis-muconic semialdehyde in the cytosol. catechol 2 3 dioxygenase (EC 1.13.11.2), encoded by pWW0_097.
- H2O + 2-Hydroxy-5-methyl-cis,cis-muconic semialdehyde + NAD+ => 2 H+ + 2-Hydroxy-5-methyl-cis,cis-muconate + NADH in the cytosol. 2 Hydroxymuconate semialdehyde (EC 1.2.1.32), encoded by pWW0_096. MetaNetX MNXR100670.
- 2-Hydroxy-5-methyl-cis,cis-muconate <=> 2-oxo-5-methyl-cis-muconate in the cytosol. 4 oxalocrotonate tautomerase pXylene (EC 5.3.2.6), encoded by pWW0_090 or PP_2504. MetaNetX MNXR95048.
- 2-oxo-5-methyl-cis-muconate + H+ => 2-Hydroxy-cis-hex-2,4-dienoate + CO2 in the cytosol. 4 oxalocrotonate decarboxylase p xylene (EC 4.1.1.77), encoded by pWW0_091.
- 2-Hydroxy-cis-hex-2,4-dienoate + H2O => 4-Hydroxy-2-oxohexanoic acid in the cytosol. 2 oxopent 4 enoate hydratase p xylene (EC 4.2.1.80), encoded by pWW0_094.
- 4-Hydroxy-2-oxohexanoic acid => Propanal + Pyruvate in the cytosol. 4 hydroxy 2 oxopentanoate aldolase p xylene (EC 4.1.2, 4.1.2.n4, 4.1.3.39), encoded by pWW0_092.
- H2O + 2-Hydroxy-5-methyl-cis,cis-muconic semialdehyde => 2-Hydroxy-cis-hex-2,4-dienoate + Formate + H+ in the cytosol. 2 hydroxymuconic semi aldehyde p xylene (EC 3.7.1.9), encoded by pWW0_095.
- H+ + NADH + O2 + Toluene => Benzyl alcohol + H2O + NAD+ in the cytosol. toluene monooxygenase pWW0 (EC 1.14.13, 1.14.13.), encoded by pWW0_129 and pWW0_130.